Prostaglandin biosynthesis in Homo sapiens
Subsystem of ecModel_batch (SysBioChalmers/EnzymeConstrained_humanModels), a genome-scale metabolic model of Homo sapiens. It holds 214 reactions and 27 genes.

- arachidonate [endoplasmic reticulum] + 2 O2 [endoplasmic reticulum] + 5.2659e-08 prot_P35354 [extracellular] => prostaglandin G2 [endoplasmic reticulum]. (No1), encoded by PTGS2.
- 2 H+ [endoplasmic reticulum] + prostaglandin G2 [endoplasmic reticulum] + 5.2659e-08 prot_P35354 [extracellular] => H2O [endoplasmic reticulum] + prostaglandin H2 [endoplasmic reticulum]. (No1), encoded by PTGS2.
- prostaglandin H2 [endoplasmic reticulum] + 0.00011338 prot_Q16647 [extracellular] => prostaglandin I2 [endoplasmic reticulum]. (No1), encoded by PTGIS.
- prostaglandin H2 [endoplasmic reticulum] + 1.025e-05 prot_P24557 [extracellular] => thromboxane A2 [endoplasmic reticulum]. (No1), encoded by TBXAS1.
- 2-arachidonoylglycerol [cytosol] + O2 [cytosol] + 5.2659e-08 prot_P35354 [extracellular] => 12-hydroperoxyeicosatetraenoate-glyceryl-ester [cytosol]. (No1), encoded by PTGS2.
- dihomo-gamma-linolenate [cytosol] + 2 O2 [cytosol] + 5.2659e-08 prot_P35354 [extracellular] => prostaglandin G1 [cytosol]. (No1), encoded by PTGS2.
- dihomo-gamma-linolenate [endoplasmic reticulum] + 2 O2 [endoplasmic reticulum] + 5.2659e-08 prot_P35354 [extracellular] => prostaglandin G1 [endoplasmic reticulum]. (No1), encoded by PTGS2.
- 2 H+ [endoplasmic reticulum] + prostaglandin G1 [endoplasmic reticulum] + 5.2659e-08 prot_P35354 [extracellular] => H2O [endoplasmic reticulum] + prostaglandin H1 [endoplasmic reticulum]. (No1), encoded by PTGS2.
- H2O [endoplasmic reticulum] + prostaglandin H1 [endoplasmic reticulum] + 5.2659e-08 prot_P35354 [extracellular] => 2 H+ [endoplasmic reticulum] + prostaglandin G1 [endoplasmic reticulum]. (reversible) (No1), encoded by PTGS2.
- H2O + prostaglandin J2 => prostaglandin D2 in the cytosol. HMR 1332, no gene assigned.
- prostaglandin D2 => H2O + prostaglandin J2 in the cytosol. (reversible), no gene assigned.
- prostaglandin J2 => 15-deoxy-prostaglandin J2 + H2O in the cytosol. (reversible), no gene assigned.
- 15-deoxy-prostaglandin J2 + H2O => prostaglandin J2 in the cytosol. HMR_1375, no gene assigned.
- GSH + prostaglandin J2 => pmet_HMR_1367 in the cytosol. (arm), encoded by MGST1 or GSTP1 or MGST2 or GSTT2 or GSTZ1 or GSTT2B or GSTM1 or GSTM3 or MGST3 or PTGES or GSTO1 or GSTM4 or GSTA4 or AKR1C3 or GSTK1 or GSTM2 or GSTA1.
- 2.0276e-07 prot_P10620 [extracellular] + pmet_HMR_1367 [cytosol] => S-(PGJ2)-glutathione [cytosol]. (No1), encoded by MGST1.
- S-(PGJ2)-glutathione => pmet_HMR_1367_REV in the cytosol. (reversible) (arm), encoded by MGST1 or GSTP1 or MGST2 or GSTT2 or GSTZ1 or GSTT2B or GSTM1 or GSTM3 or MGST3 or PTGES or GSTO1 or GSTM4 or GSTA4 or AKR1C3 or GSTK1 or GSTM2 or GSTA1.
- 2.8935e-08 prot_P10620 [extracellular] + pmet_HMR_1367_REV [cytosol] => GSH [cytosol] + prostaglandin J2 [cytosol]. (reversible) (No1), encoded by MGST1.
- GSH + prostaglandin A2 => pmet_HMR_1370 in the cytosol. (arm), encoded by MGST1 or GSTP1 or MGST2 or GSTT2 or GSTZ1 or GSTT2B or GSTM1 or GSTM3 or MGST3 or PTGES or GSTO1 or GSTM4 or GSTA4 or GSTK1 or GSTM2 or GSTA1.
- 2.0276e-07 prot_P10620 [extracellular] + pmet_HMR_1370 [cytosol] => S-(PGA2)-glutathione [cytosol]. (No1), encoded by MGST1.
- S-(PGA2)-glutathione => pmet_HMR_1370_REV in the cytosol. (reversible) (arm), encoded by MGST1 or GSTP1 or MGST2 or GSTT2 or GSTZ1 or GSTT2B or GSTM1 or GSTM3 or MGST3 or PTGES or GSTO1 or GSTM4 or GSTA4 or GSTK1 or GSTM2 or GSTA1.
- 2.8935e-08 prot_P10620 [extracellular] + pmet_HMR_1370_REV [cytosol] => GSH [cytosol] + prostaglandin A2 [cytosol]. (reversible) (No1), encoded by MGST1.
- delta-12-prostaglandin J2 + GSH => pmet_HMR_1379 in the cytosol. (arm), encoded by MGST1 or GSTP1 or MGST2 or GSTT2 or GSTZ1 or GSTT2B or GSTM1 or GSTM3 or MGST3 or PTGES or GSTO1 or GSTM4 or GSTA4 or GSTK1 or GSTM2 or GSTA1.
- 2.0276e-07 prot_P10620 [extracellular] + pmet_HMR_1379 [cytosol] => S-(9-deoxy-delta9,12-PGD2)-glutathione [cytosol]. (No1), encoded by MGST1.
- H+ [cytosol] + NADPH [cytosol] + S-(9-deoxy-delta9,12-PGD2)-glutathione [cytosol] + 0.0036075 prot_P42330 [extracellular] => NADP+ [cytosol] + S-(11-OH-9-deoxy-delta9,12-PGD2)-glutathione [cytosol]. (No1), encoded by AKR1C3.
- NADP+ [cytosol] + S-(11-OH-9-deoxy-delta9,12-PGD2)-glutathione [cytosol] + 1.1067e-06 prot_P42330 [extracellular] => H+ [cytosol] + NADPH [cytosol] + S-(9-deoxy-delta9,12-PGD2)-glutathione [cytosol]. (reversible) (No1), encoded by AKR1C3.
- S-(9-deoxy-delta9,12-PGD2)-glutathione => pmet_HMR_1379_REV in the cytosol. (reversible) (arm), encoded by MGST1 or GSTP1 or MGST2 or GSTT2 or GSTZ1 or GSTT2B or GSTM1 or GSTM3 or MGST3 or PTGES or GSTO1 or GSTM4 or GSTA4 or GSTK1 or GSTM2 or GSTA1.
- 2.8935e-08 prot_P10620 [extracellular] + pmet_HMR_1379_REV [cytosol] => delta-12-prostaglandin J2 [cytosol] + GSH [cytosol]. (reversible) (No1), encoded by MGST1.
- 9-deoxy-delta12-PGD2 + GSH => pmet_HMR_1384 in the cytosol. (arm), encoded by MGST1 or GSTP1 or MGST2 or GSTT2 or GSTZ1 or GSTT2B or GSTM1 or GSTM3 or MGST3 or PTGES or GSTO1 or GSTM4 or GSTA4 or GSTK1 or GSTM2 or GSTA1.
- 2.0276e-07 prot_P10620 [extracellular] + pmet_HMR_1384 [cytosol] => S-(9-deoxy-delta12-PGD2)-glutathione [cytosol]. (No1), encoded by MGST1.
- H+ [cytosol] + NADPH [cytosol] + S-(9-deoxy-delta12-PGD2)-glutathione [cytosol] + 0.0036075 prot_P42330 [extracellular] => NADP+ [cytosol] + S-(11-hydroxy-9-deoxy-delta12-PGD2)-glutathione [cytosol]. (No1), encoded by AKR1C3.
- NADP+ [cytosol] + S-(11-hydroxy-9-deoxy-delta12-PGD2)-glutathione [cytosol] + 1.1067e-06 prot_P42330 [extracellular] => H+ [cytosol] + NADPH [cytosol] + S-(9-deoxy-delta12-PGD2)-glutathione [cytosol]. (reversible) (No1), encoded by AKR1C3.
- S-(9-deoxy-delta12-PGD2)-glutathione => pmet_HMR_1384_REV in the cytosol. (reversible) (arm), encoded by MGST1 or GSTP1 or MGST2 or GSTT2 or GSTZ1 or GSTT2B or GSTM1 or GSTM3 or MGST3 or PTGES or GSTO1 or GSTM4 or GSTA4 or GSTK1 or GSTM2 or GSTA1.
- 2.8935e-08 prot_P10620 [extracellular] + pmet_HMR_1384_REV [cytosol] => 9-deoxy-delta12-PGD2 [cytosol] + GSH [cytosol]. (reversible) (No1), encoded by MGST1.
- GSH + prostaglandin A1 => pmet_HMR_1398 in the cytosol. (arm), encoded by MGST1 or GSTP1 or MGST2 or GSTT2 or GSTZ1 or GSTT2B or GSTM1 or GSTM3 or MGST3 or PTGES or GSTO1 or GSTM4 or GSTA4 or GSTK1 or GSTM2 or GSTA1.
- 2.0276e-07 prot_P10620 [extracellular] + pmet_HMR_1398 [cytosol] => S-(PGA1)-glutathione [cytosol]. (No1), encoded by MGST1.
- S-(PGA1)-glutathione => pmet_HMR_1398_REV in the cytosol. (reversible) (arm), encoded by MGST1 or GSTP1 or MGST2 or GSTT2 or GSTZ1 or GSTT2B or GSTM1 or GSTM3 or MGST3 or PTGES or GSTO1 or GSTM4 or GSTA4 or GSTK1 or GSTM2 or GSTA1.
- 2.8935e-08 prot_P10620 [extracellular] + pmet_HMR_1398_REV [cytosol] => GSH [cytosol] + prostaglandin A1 [cytosol]. (reversible) (No1), encoded by MGST1.
- H2O + prostaglandin A1 => pmet_HMR_1395 in the cytosol. (arm), encoded by RPP14 or SCARF2.
- 0.00021368 prot_O95059 [extracellular] + pmet_HMR_1395 [cytosol] => prostaglandin E1 [cytosol]. (No1), encoded by RPP14.
- prostaglandin E1 => pmet_HMR_1394 in the cytosol. (arm), encoded by PTGES3 or PTGES2 or PTGES.
- 3.7037e-06 prot_Q15185 [extracellular] + pmet_HMR_1394 [cytosol] => prostaglandin H1 [cytosol]. (No1), encoded by PTGES3.
- prostaglandin H1 => pmet_HMR_1394_REV in the cytosol. (reversible) (arm), encoded by PTGES3 or PTGES2 or PTGES.
- 3.7037e-06 prot_Q15185 [extracellular] + pmet_HMR_1394_REV [cytosol] => prostaglandin E1 [cytosol]. (reversible) (No1), encoded by PTGES3.
- prostaglandin E1 => pmet_HMR_1395_REV in the cytosol. (reversible) (arm), encoded by RPP14 or SCARF2.
- 0.00021368 prot_O95059 [extracellular] + pmet_HMR_1395_REV [cytosol] => H2O [cytosol] + prostaglandin A1 [cytosol]. (reversible) (No1), encoded by RPP14.
- 0.00021368 prot_Q96GP6 [extracellular] + pmet_HMR_1395_REV [cytosol] => H2O [cytosol] + prostaglandin A1 [cytosol]. (reversible) (No2), encoded by SCARF2.
- 3.7037e-06 prot_Q9H7Z7 [extracellular] + pmet_HMR_1394_REV [cytosol] => prostaglandin E1 [cytosol]. (reversible) (No2), encoded by PTGES2.
- 3.7037e-06 prot_O14684 [extracellular] + pmet_HMR_1394_REV [cytosol] => prostaglandin E1 [cytosol]. (reversible) (No3), encoded by PTGES.
- 3.7037e-06 prot_Q9H7Z7 [extracellular] + pmet_HMR_1394 [cytosol] => prostaglandin H1 [cytosol]. (No2), encoded by PTGES2.
- 3.7037e-06 prot_O14684 [extracellular] + pmet_HMR_1394 [cytosol] => prostaglandin H1 [cytosol]. (No3), encoded by PTGES.
- 0.00021368 prot_Q96GP6 [extracellular] + pmet_HMR_1395 [cytosol] => prostaglandin E1 [cytosol]. (No2), encoded by SCARF2.
- 2.8935e-08 prot_P09211 [extracellular] + pmet_HMR_1398_REV [cytosol] => GSH [cytosol] + prostaglandin A1 [cytosol]. (reversible) (No2), encoded by GSTP1.
- 2.8935e-08 prot_Q99735 [extracellular] + pmet_HMR_1398_REV [cytosol] => GSH [cytosol] + prostaglandin A1 [cytosol]. (reversible) (No3), encoded by MGST2.
- 2.8935e-08 prot_O43708 [extracellular] + pmet_HMR_1398_REV [cytosol] => GSH [cytosol] + prostaglandin A1 [cytosol]. (reversible) (No4), encoded by GSTZ1.
- 2.8935e-08 prot_P0CG30 [extracellular] + pmet_HMR_1398_REV [cytosol] => GSH [cytosol] + prostaglandin A1 [cytosol]. (reversible) (No5), encoded by GSTT2B.
- 2.8935e-08 prot_P09488 [extracellular] + pmet_HMR_1398_REV [cytosol] => GSH [cytosol] + prostaglandin A1 [cytosol]. (reversible) (No6), encoded by GSTM1.
- 2.8935e-08 prot_P21266 [extracellular] + pmet_HMR_1398_REV [cytosol] => GSH [cytosol] + prostaglandin A1 [cytosol]. (reversible) (No7), encoded by GSTM3.
- 2.8935e-08 prot_O14880 [extracellular] + pmet_HMR_1398_REV [cytosol] => GSH [cytosol] + prostaglandin A1 [cytosol]. (reversible) (No8), encoded by MGST3.
- 3.7037e-06 prot_O14684 [extracellular] + pmet_HMR_1398_REV [cytosol] => GSH [cytosol] + prostaglandin A1 [cytosol]. (reversible) (No9), encoded by PTGES.
- 2.8935e-08 prot_P78417 [extracellular] + pmet_HMR_1398_REV [cytosol] => GSH [cytosol] + prostaglandin A1 [cytosol]. (reversible) (No10), encoded by GSTO1.
- 2.8935e-08 prot_Q03013 [extracellular] + pmet_HMR_1398_REV [cytosol] => GSH [cytosol] + prostaglandin A1 [cytosol]. (reversible) (No11), encoded by GSTM4.
- 2.8935e-08 prot_O15217 [extracellular] + pmet_HMR_1398_REV [cytosol] => GSH [cytosol] + prostaglandin A1 [cytosol]. (reversible) (No12), encoded by GSTA4.
- 2.8935e-08 prot_Q9Y2Q3 [extracellular] + pmet_HMR_1398_REV [cytosol] => GSH [cytosol] + prostaglandin A1 [cytosol]. (reversible) (No13), encoded by GSTK1.
- 2.8935e-08 prot_P28161 [extracellular] + pmet_HMR_1398_REV [cytosol] => GSH [cytosol] + prostaglandin A1 [cytosol]. (reversible) (No14), encoded by GSTM2.
- 2.8935e-08 prot_P08263 [extracellular] + pmet_HMR_1398_REV [cytosol] => GSH [cytosol] + prostaglandin A1 [cytosol]. (reversible) (No15), encoded by GSTA1.
- 2.0276e-07 prot_P09211 [extracellular] + pmet_HMR_1398 [cytosol] => S-(PGA1)-glutathione [cytosol]. (No2), encoded by GSTP1.
- 2.0276e-07 prot_Q99735 [extracellular] + pmet_HMR_1398 [cytosol] => S-(PGA1)-glutathione [cytosol]. (No3), encoded by MGST2.
- 2.0276e-07 prot_O43708 [extracellular] + pmet_HMR_1398 [cytosol] => S-(PGA1)-glutathione [cytosol]. (No4), encoded by GSTZ1.
- 2.0276e-07 prot_P0CG30 [extracellular] + pmet_HMR_1398 [cytosol] => S-(PGA1)-glutathione [cytosol]. (No5), encoded by GSTT2B.
- 2.0276e-07 prot_P09488 [extracellular] + pmet_HMR_1398 [cytosol] => S-(PGA1)-glutathione [cytosol]. (No6), encoded by GSTM1.
- 2.0276e-07 prot_P21266 [extracellular] + pmet_HMR_1398 [cytosol] => S-(PGA1)-glutathione [cytosol]. (No7), encoded by GSTM3.
- 2.0276e-07 prot_O14880 [extracellular] + pmet_HMR_1398 [cytosol] => S-(PGA1)-glutathione [cytosol]. (No8), encoded by MGST3.
- 3.7037e-06 prot_O14684 [extracellular] + pmet_HMR_1398 [cytosol] => S-(PGA1)-glutathione [cytosol]. (No9), encoded by PTGES.
- 2.0276e-07 prot_P78417 [extracellular] + pmet_HMR_1398 [cytosol] => S-(PGA1)-glutathione [cytosol]. (No10), encoded by GSTO1.
- 2.0276e-07 prot_Q03013 [extracellular] + pmet_HMR_1398 [cytosol] => S-(PGA1)-glutathione [cytosol]. (No11), encoded by GSTM4.
- 2.0276e-07 prot_O15217 [extracellular] + pmet_HMR_1398 [cytosol] => S-(PGA1)-glutathione [cytosol]. (No12), encoded by GSTA4.
- 2.0276e-07 prot_Q9Y2Q3 [extracellular] + pmet_HMR_1398 [cytosol] => S-(PGA1)-glutathione [cytosol]. (No13), encoded by GSTK1.
- 2.0276e-07 prot_P28161 [extracellular] + pmet_HMR_1398 [cytosol] => S-(PGA1)-glutathione [cytosol]. (No14), encoded by GSTM2.
- 2.0276e-07 prot_P08263 [extracellular] + pmet_HMR_1398 [cytosol] => S-(PGA1)-glutathione [cytosol]. (No15), encoded by GSTA1.
- 2.8935e-08 prot_P09211 [extracellular] + pmet_HMR_1384_REV [cytosol] => 9-deoxy-delta12-PGD2 [cytosol] + GSH [cytosol]. (reversible) (No2), encoded by GSTP1.
- 2.8935e-08 prot_Q99735 [extracellular] + pmet_HMR_1384_REV [cytosol] => 9-deoxy-delta12-PGD2 [cytosol] + GSH [cytosol]. (reversible) (No3), encoded by MGST2.
- 2.8935e-08 prot_O43708 [extracellular] + pmet_HMR_1384_REV [cytosol] => 9-deoxy-delta12-PGD2 [cytosol] + GSH [cytosol]. (reversible) (No4), encoded by GSTZ1.
- 2.8935e-08 prot_P0CG30 [extracellular] + pmet_HMR_1384_REV [cytosol] => 9-deoxy-delta12-PGD2 [cytosol] + GSH [cytosol]. (reversible) (No5), encoded by GSTT2B.
- 2.8935e-08 prot_P09488 [extracellular] + pmet_HMR_1384_REV [cytosol] => 9-deoxy-delta12-PGD2 [cytosol] + GSH [cytosol]. (reversible) (No6), encoded by GSTM1.
- 2.8935e-08 prot_P21266 [extracellular] + pmet_HMR_1384_REV [cytosol] => 9-deoxy-delta12-PGD2 [cytosol] + GSH [cytosol]. (reversible) (No7), encoded by GSTM3.
- 2.8935e-08 prot_O14880 [extracellular] + pmet_HMR_1384_REV [cytosol] => 9-deoxy-delta12-PGD2 [cytosol] + GSH [cytosol]. (reversible) (No8), encoded by MGST3.
- 3.7037e-06 prot_O14684 [extracellular] + pmet_HMR_1384_REV [cytosol] => 9-deoxy-delta12-PGD2 [cytosol] + GSH [cytosol]. (reversible) (No9), encoded by PTGES.
- 2.8935e-08 prot_P78417 [extracellular] + pmet_HMR_1384_REV [cytosol] => 9-deoxy-delta12-PGD2 [cytosol] + GSH [cytosol]. (reversible) (No10), encoded by GSTO1.
- 2.8935e-08 prot_Q03013 [extracellular] + pmet_HMR_1384_REV [cytosol] => 9-deoxy-delta12-PGD2 [cytosol] + GSH [cytosol]. (reversible) (No11), encoded by GSTM4.
- 2.8935e-08 prot_O15217 [extracellular] + pmet_HMR_1384_REV [cytosol] => 9-deoxy-delta12-PGD2 [cytosol] + GSH [cytosol]. (reversible) (No12), encoded by GSTA4.
- 2.8935e-08 prot_Q9Y2Q3 [extracellular] + pmet_HMR_1384_REV [cytosol] => 9-deoxy-delta12-PGD2 [cytosol] + GSH [cytosol]. (reversible) (No13), encoded by GSTK1.
- 2.8935e-08 prot_P28161 [extracellular] + pmet_HMR_1384_REV [cytosol] => 9-deoxy-delta12-PGD2 [cytosol] + GSH [cytosol]. (reversible) (No14), encoded by GSTM2.
- 2.8935e-08 prot_P08263 [extracellular] + pmet_HMR_1384_REV [cytosol] => 9-deoxy-delta12-PGD2 [cytosol] + GSH [cytosol]. (reversible) (No15), encoded by GSTA1.
- 2.0276e-07 prot_P09211 [extracellular] + pmet_HMR_1384 [cytosol] => S-(9-deoxy-delta12-PGD2)-glutathione [cytosol]. (No2), encoded by GSTP1.
- 2.0276e-07 prot_Q99735 [extracellular] + pmet_HMR_1384 [cytosol] => S-(9-deoxy-delta12-PGD2)-glutathione [cytosol]. (No3), encoded by MGST2.
- 2.0276e-07 prot_O43708 [extracellular] + pmet_HMR_1384 [cytosol] => S-(9-deoxy-delta12-PGD2)-glutathione [cytosol]. (No4), encoded by GSTZ1.
- 2.0276e-07 prot_P0CG30 [extracellular] + pmet_HMR_1384 [cytosol] => S-(9-deoxy-delta12-PGD2)-glutathione [cytosol]. (No5), encoded by GSTT2B.
- 2.0276e-07 prot_P09488 [extracellular] + pmet_HMR_1384 [cytosol] => S-(9-deoxy-delta12-PGD2)-glutathione [cytosol]. (No6), encoded by GSTM1.
- 2.0276e-07 prot_P21266 [extracellular] + pmet_HMR_1384 [cytosol] => S-(9-deoxy-delta12-PGD2)-glutathione [cytosol]. (No7), encoded by GSTM3.
- 2.0276e-07 prot_O14880 [extracellular] + pmet_HMR_1384 [cytosol] => S-(9-deoxy-delta12-PGD2)-glutathione [cytosol]. (No8), encoded by MGST3.
- 3.7037e-06 prot_O14684 [extracellular] + pmet_HMR_1384 [cytosol] => S-(9-deoxy-delta12-PGD2)-glutathione [cytosol]. (No9), encoded by PTGES.
- 2.0276e-07 prot_P78417 [extracellular] + pmet_HMR_1384 [cytosol] => S-(9-deoxy-delta12-PGD2)-glutathione [cytosol]. (No10), encoded by GSTO1.
- 2.0276e-07 prot_Q03013 [extracellular] + pmet_HMR_1384 [cytosol] => S-(9-deoxy-delta12-PGD2)-glutathione [cytosol]. (No11), encoded by GSTM4.
- 2.0276e-07 prot_O15217 [extracellular] + pmet_HMR_1384 [cytosol] => S-(9-deoxy-delta12-PGD2)-glutathione [cytosol]. (No12), encoded by GSTA4.
- 2.0276e-07 prot_Q9Y2Q3 [extracellular] + pmet_HMR_1384 [cytosol] => S-(9-deoxy-delta12-PGD2)-glutathione [cytosol]. (No13), encoded by GSTK1.
- 2.0276e-07 prot_P28161 [extracellular] + pmet_HMR_1384 [cytosol] => S-(9-deoxy-delta12-PGD2)-glutathione [cytosol]. (No14), encoded by GSTM2.
- 2.0276e-07 prot_P08263 [extracellular] + pmet_HMR_1384 [cytosol] => S-(9-deoxy-delta12-PGD2)-glutathione [cytosol]. (No15), encoded by GSTA1.
- 2.8935e-08 prot_P09211 [extracellular] + pmet_HMR_1379_REV [cytosol] => delta-12-prostaglandin J2 [cytosol] + GSH [cytosol]. (reversible) (No2), encoded by GSTP1.
- 2.8935e-08 prot_Q99735 [extracellular] + pmet_HMR_1379_REV [cytosol] => delta-12-prostaglandin J2 [cytosol] + GSH [cytosol]. (reversible) (No3), encoded by MGST2.
- 2.8935e-08 prot_O43708 [extracellular] + pmet_HMR_1379_REV [cytosol] => delta-12-prostaglandin J2 [cytosol] + GSH [cytosol]. (reversible) (No4), encoded by GSTZ1.
- 2.8935e-08 prot_P0CG30 [extracellular] + pmet_HMR_1379_REV [cytosol] => delta-12-prostaglandin J2 [cytosol] + GSH [cytosol]. (reversible) (No5), encoded by GSTT2B.
- 2.8935e-08 prot_P09488 [extracellular] + pmet_HMR_1379_REV [cytosol] => delta-12-prostaglandin J2 [cytosol] + GSH [cytosol]. (reversible) (No6), encoded by GSTM1.
- 2.8935e-08 prot_P21266 [extracellular] + pmet_HMR_1379_REV [cytosol] => delta-12-prostaglandin J2 [cytosol] + GSH [cytosol]. (reversible) (No7), encoded by GSTM3.
- 2.8935e-08 prot_O14880 [extracellular] + pmet_HMR_1379_REV [cytosol] => delta-12-prostaglandin J2 [cytosol] + GSH [cytosol]. (reversible) (No8), encoded by MGST3.
- 3.7037e-06 prot_O14684 [extracellular] + pmet_HMR_1379_REV [cytosol] => delta-12-prostaglandin J2 [cytosol] + GSH [cytosol]. (reversible) (No9), encoded by PTGES.
- 2.8935e-08 prot_P78417 [extracellular] + pmet_HMR_1379_REV [cytosol] => delta-12-prostaglandin J2 [cytosol] + GSH [cytosol]. (reversible) (No10), encoded by GSTO1.
- 2.8935e-08 prot_Q03013 [extracellular] + pmet_HMR_1379_REV [cytosol] => delta-12-prostaglandin J2 [cytosol] + GSH [cytosol]. (reversible) (No11), encoded by GSTM4.
- 2.8935e-08 prot_O15217 [extracellular] + pmet_HMR_1379_REV [cytosol] => delta-12-prostaglandin J2 [cytosol] + GSH [cytosol]. (reversible) (No12), encoded by GSTA4.
- 2.8935e-08 prot_Q9Y2Q3 [extracellular] + pmet_HMR_1379_REV [cytosol] => delta-12-prostaglandin J2 [cytosol] + GSH [cytosol]. (reversible) (No13), encoded by GSTK1.
- 2.8935e-08 prot_P28161 [extracellular] + pmet_HMR_1379_REV [cytosol] => delta-12-prostaglandin J2 [cytosol] + GSH [cytosol]. (reversible) (No14), encoded by GSTM2.
- 2.8935e-08 prot_P08263 [extracellular] + pmet_HMR_1379_REV [cytosol] => delta-12-prostaglandin J2 [cytosol] + GSH [cytosol]. (reversible) (No15), encoded by GSTA1.
- 2.0276e-07 prot_P09211 [extracellular] + pmet_HMR_1379 [cytosol] => S-(9-deoxy-delta9,12-PGD2)-glutathione [cytosol]. (No2), encoded by GSTP1.
- 2.0276e-07 prot_Q99735 [extracellular] + pmet_HMR_1379 [cytosol] => S-(9-deoxy-delta9,12-PGD2)-glutathione [cytosol]. (No3), encoded by MGST2.
- 2.0276e-07 prot_O43708 [extracellular] + pmet_HMR_1379 [cytosol] => S-(9-deoxy-delta9,12-PGD2)-glutathione [cytosol]. (No4), encoded by GSTZ1.
- 2.0276e-07 prot_P0CG30 [extracellular] + pmet_HMR_1379 [cytosol] => S-(9-deoxy-delta9,12-PGD2)-glutathione [cytosol]. (No5), encoded by GSTT2B.
- 2.0276e-07 prot_P09488 [extracellular] + pmet_HMR_1379 [cytosol] => S-(9-deoxy-delta9,12-PGD2)-glutathione [cytosol]. (No6), encoded by GSTM1.
- 2.0276e-07 prot_P21266 [extracellular] + pmet_HMR_1379 [cytosol] => S-(9-deoxy-delta9,12-PGD2)-glutathione [cytosol]. (No7), encoded by GSTM3.
- 2.0276e-07 prot_O14880 [extracellular] + pmet_HMR_1379 [cytosol] => S-(9-deoxy-delta9,12-PGD2)-glutathione [cytosol]. (No8), encoded by MGST3.
- 3.7037e-06 prot_O14684 [extracellular] + pmet_HMR_1379 [cytosol] => S-(9-deoxy-delta9,12-PGD2)-glutathione [cytosol]. (No9), encoded by PTGES.
- 2.0276e-07 prot_P78417 [extracellular] + pmet_HMR_1379 [cytosol] => S-(9-deoxy-delta9,12-PGD2)-glutathione [cytosol]. (No10), encoded by GSTO1.
- 2.0276e-07 prot_Q03013 [extracellular] + pmet_HMR_1379 [cytosol] => S-(9-deoxy-delta9,12-PGD2)-glutathione [cytosol]. (No11), encoded by GSTM4.
- 2.0276e-07 prot_O15217 [extracellular] + pmet_HMR_1379 [cytosol] => S-(9-deoxy-delta9,12-PGD2)-glutathione [cytosol]. (No12), encoded by GSTA4.
- 2.0276e-07 prot_Q9Y2Q3 [extracellular] + pmet_HMR_1379 [cytosol] => S-(9-deoxy-delta9,12-PGD2)-glutathione [cytosol]. (No13), encoded by GSTK1.
- 2.0276e-07 prot_P28161 [extracellular] + pmet_HMR_1379 [cytosol] => S-(9-deoxy-delta9,12-PGD2)-glutathione [cytosol]. (No14), encoded by GSTM2.
- 2.0276e-07 prot_P08263 [extracellular] + pmet_HMR_1379 [cytosol] => S-(9-deoxy-delta9,12-PGD2)-glutathione [cytosol]. (No15), encoded by GSTA1.
- H2O + prostaglandin A2 => pmet_HMR_1321 in the cytosol. (arm), encoded by RPP14 or SCARF2.
- pmet_HMR_1321 [cytosol] + 0.00021368 prot_O95059 [extracellular] => prostaglandin E2 [cytosol]. (No1), encoded by RPP14.
- prostaglandin E2 => pmet_HMR_1321_REV in the cytosol. (reversible) (arm), encoded by RPP14 or SCARF2.
- 0.00021368 prot_O95059 [extracellular] + pmet_HMR_1321_REV [cytosol] => H2O [cytosol] + prostaglandin A2 [cytosol]. (reversible) (No1), encoded by RPP14.
- 0.00021368 prot_Q96GP6 [extracellular] + pmet_HMR_1321_REV [cytosol] => H2O [cytosol] + prostaglandin A2 [cytosol]. (reversible) (No2), encoded by SCARF2.
- pmet_HMR_1321 [cytosol] + 0.00021368 prot_Q96GP6 [extracellular] => prostaglandin E2 [cytosol]. (No2), encoded by SCARF2.
- 2.8935e-08 prot_P09211 [extracellular] + pmet_HMR_1370_REV [cytosol] => GSH [cytosol] + prostaglandin A2 [cytosol]. (reversible) (No2), encoded by GSTP1.
- 2.8935e-08 prot_Q99735 [extracellular] + pmet_HMR_1370_REV [cytosol] => GSH [cytosol] + prostaglandin A2 [cytosol]. (reversible) (No3), encoded by MGST2.
- 2.8935e-08 prot_O43708 [extracellular] + pmet_HMR_1370_REV [cytosol] => GSH [cytosol] + prostaglandin A2 [cytosol]. (reversible) (No4), encoded by GSTZ1.
- 2.8935e-08 prot_P0CG30 [extracellular] + pmet_HMR_1370_REV [cytosol] => GSH [cytosol] + prostaglandin A2 [cytosol]. (reversible) (No5), encoded by GSTT2B.
- 2.8935e-08 prot_P09488 [extracellular] + pmet_HMR_1370_REV [cytosol] => GSH [cytosol] + prostaglandin A2 [cytosol]. (reversible) (No6), encoded by GSTM1.
- 2.8935e-08 prot_P21266 [extracellular] + pmet_HMR_1370_REV [cytosol] => GSH [cytosol] + prostaglandin A2 [cytosol]. (reversible) (No7), encoded by GSTM3.
- 2.8935e-08 prot_O14880 [extracellular] + pmet_HMR_1370_REV [cytosol] => GSH [cytosol] + prostaglandin A2 [cytosol]. (reversible) (No8), encoded by MGST3.
- 3.7037e-06 prot_O14684 [extracellular] + pmet_HMR_1370_REV [cytosol] => GSH [cytosol] + prostaglandin A2 [cytosol]. (reversible) (No9), encoded by PTGES.
- 2.8935e-08 prot_P78417 [extracellular] + pmet_HMR_1370_REV [cytosol] => GSH [cytosol] + prostaglandin A2 [cytosol]. (reversible) (No10), encoded by GSTO1.
- 2.8935e-08 prot_Q03013 [extracellular] + pmet_HMR_1370_REV [cytosol] => GSH [cytosol] + prostaglandin A2 [cytosol]. (reversible) (No11), encoded by GSTM4.
- 2.8935e-08 prot_O15217 [extracellular] + pmet_HMR_1370_REV [cytosol] => GSH [cytosol] + prostaglandin A2 [cytosol]. (reversible) (No12), encoded by GSTA4.
- 2.8935e-08 prot_Q9Y2Q3 [extracellular] + pmet_HMR_1370_REV [cytosol] => GSH [cytosol] + prostaglandin A2 [cytosol]. (reversible) (No13), encoded by GSTK1.
- 2.8935e-08 prot_P28161 [extracellular] + pmet_HMR_1370_REV [cytosol] => GSH [cytosol] + prostaglandin A2 [cytosol]. (reversible) (No14), encoded by GSTM2.
- 2.8935e-08 prot_P08263 [extracellular] + pmet_HMR_1370_REV [cytosol] => GSH [cytosol] + prostaglandin A2 [cytosol]. (reversible) (No15), encoded by GSTA1.
- 2.0276e-07 prot_P09211 [extracellular] + pmet_HMR_1370 [cytosol] => S-(PGA2)-glutathione [cytosol]. (No2), encoded by GSTP1.
- 2.0276e-07 prot_Q99735 [extracellular] + pmet_HMR_1370 [cytosol] => S-(PGA2)-glutathione [cytosol]. (No3), encoded by MGST2.
- 2.0276e-07 prot_O43708 [extracellular] + pmet_HMR_1370 [cytosol] => S-(PGA2)-glutathione [cytosol]. (No4), encoded by GSTZ1.
- 2.0276e-07 prot_P0CG30 [extracellular] + pmet_HMR_1370 [cytosol] => S-(PGA2)-glutathione [cytosol]. (No5), encoded by GSTT2B.
- 2.0276e-07 prot_P09488 [extracellular] + pmet_HMR_1370 [cytosol] => S-(PGA2)-glutathione [cytosol]. (No6), encoded by GSTM1.
- 2.0276e-07 prot_P21266 [extracellular] + pmet_HMR_1370 [cytosol] => S-(PGA2)-glutathione [cytosol]. (No7), encoded by GSTM3.
- 2.0276e-07 prot_O14880 [extracellular] + pmet_HMR_1370 [cytosol] => S-(PGA2)-glutathione [cytosol]. (No8), encoded by MGST3.
- 3.7037e-06 prot_O14684 [extracellular] + pmet_HMR_1370 [cytosol] => S-(PGA2)-glutathione [cytosol]. (No9), encoded by PTGES.
- 2.0276e-07 prot_P78417 [extracellular] + pmet_HMR_1370 [cytosol] => S-(PGA2)-glutathione [cytosol]. (No10), encoded by GSTO1.
- 2.0276e-07 prot_Q03013 [extracellular] + pmet_HMR_1370 [cytosol] => S-(PGA2)-glutathione [cytosol]. (No11), encoded by GSTM4.
- 2.0276e-07 prot_O15217 [extracellular] + pmet_HMR_1370 [cytosol] => S-(PGA2)-glutathione [cytosol]. (No12), encoded by GSTA4.
- 2.0276e-07 prot_Q9Y2Q3 [extracellular] + pmet_HMR_1370 [cytosol] => S-(PGA2)-glutathione [cytosol]. (No13), encoded by GSTK1.
- 2.0276e-07 prot_P28161 [extracellular] + pmet_HMR_1370 [cytosol] => S-(PGA2)-glutathione [cytosol]. (No14), encoded by GSTM2.
- 2.0276e-07 prot_P08263 [extracellular] + pmet_HMR_1370 [cytosol] => S-(PGA2)-glutathione [cytosol]. (No15), encoded by GSTA1.
- 2.8935e-08 prot_P09211 [extracellular] + pmet_HMR_1367_REV [cytosol] => GSH [cytosol] + prostaglandin J2 [cytosol]. (reversible) (No2), encoded by GSTP1.
- 2.8935e-08 prot_Q99735 [extracellular] + pmet_HMR_1367_REV [cytosol] => GSH [cytosol] + prostaglandin J2 [cytosol]. (reversible) (No3), encoded by MGST2.
- 2.8935e-08 prot_O43708 [extracellular] + pmet_HMR_1367_REV [cytosol] => GSH [cytosol] + prostaglandin J2 [cytosol]. (reversible) (No4), encoded by GSTZ1.
- 2.8935e-08 prot_P0CG30 [extracellular] + pmet_HMR_1367_REV [cytosol] => GSH [cytosol] + prostaglandin J2 [cytosol]. (reversible) (No5), encoded by GSTT2B.
- 2.8935e-08 prot_P09488 [extracellular] + pmet_HMR_1367_REV [cytosol] => GSH [cytosol] + prostaglandin J2 [cytosol]. (reversible) (No6), encoded by GSTM1.
- 2.8935e-08 prot_P21266 [extracellular] + pmet_HMR_1367_REV [cytosol] => GSH [cytosol] + prostaglandin J2 [cytosol]. (reversible) (No7), encoded by GSTM3.
- 2.8935e-08 prot_O14880 [extracellular] + pmet_HMR_1367_REV [cytosol] => GSH [cytosol] + prostaglandin J2 [cytosol]. (reversible) (No8), encoded by MGST3.
- 3.7037e-06 prot_O14684 [extracellular] + pmet_HMR_1367_REV [cytosol] => GSH [cytosol] + prostaglandin J2 [cytosol]. (reversible) (No9), encoded by PTGES.
- 2.8935e-08 prot_P78417 [extracellular] + pmet_HMR_1367_REV [cytosol] => GSH [cytosol] + prostaglandin J2 [cytosol]. (reversible) (No10), encoded by GSTO1.
- 2.8935e-08 prot_Q03013 [extracellular] + pmet_HMR_1367_REV [cytosol] => GSH [cytosol] + prostaglandin J2 [cytosol]. (reversible) (No11), encoded by GSTM4.
- 2.8935e-08 prot_O15217 [extracellular] + pmet_HMR_1367_REV [cytosol] => GSH [cytosol] + prostaglandin J2 [cytosol]. (reversible) (No12), encoded by GSTA4.
- 3.858e-09 prot_P42330 [extracellular] + pmet_HMR_1367_REV [cytosol] => GSH [cytosol] + prostaglandin J2 [cytosol]. (reversible) (No13), encoded by AKR1C3.
- 2.8935e-08 prot_Q9Y2Q3 [extracellular] + pmet_HMR_1367_REV [cytosol] => GSH [cytosol] + prostaglandin J2 [cytosol]. (reversible) (No14), encoded by GSTK1.
- 2.8935e-08 prot_P28161 [extracellular] + pmet_HMR_1367_REV [cytosol] => GSH [cytosol] + prostaglandin J2 [cytosol]. (reversible) (No15), encoded by GSTM2.
- 2.8935e-08 prot_P08263 [extracellular] + pmet_HMR_1367_REV [cytosol] => GSH [cytosol] + prostaglandin J2 [cytosol]. (reversible) (No16), encoded by GSTA1.
- 2.0276e-07 prot_P09211 [extracellular] + pmet_HMR_1367 [cytosol] => S-(PGJ2)-glutathione [cytosol]. (No2), encoded by GSTP1.
- 2.0276e-07 prot_Q99735 [extracellular] + pmet_HMR_1367 [cytosol] => S-(PGJ2)-glutathione [cytosol]. (No3), encoded by MGST2.
- 2.0276e-07 prot_O43708 [extracellular] + pmet_HMR_1367 [cytosol] => S-(PGJ2)-glutathione [cytosol]. (No4), encoded by GSTZ1.
- 2.0276e-07 prot_P0CG30 [extracellular] + pmet_HMR_1367 [cytosol] => S-(PGJ2)-glutathione [cytosol]. (No5), encoded by GSTT2B.
- 2.0276e-07 prot_P09488 [extracellular] + pmet_HMR_1367 [cytosol] => S-(PGJ2)-glutathione [cytosol]. (No6), encoded by GSTM1.
- 2.0276e-07 prot_P21266 [extracellular] + pmet_HMR_1367 [cytosol] => S-(PGJ2)-glutathione [cytosol]. (No7), encoded by GSTM3.
- 2.0276e-07 prot_O14880 [extracellular] + pmet_HMR_1367 [cytosol] => S-(PGJ2)-glutathione [cytosol]. (No8), encoded by MGST3.
- 3.7037e-06 prot_O14684 [extracellular] + pmet_HMR_1367 [cytosol] => S-(PGJ2)-glutathione [cytosol]. (No9), encoded by PTGES.
- 2.0276e-07 prot_P78417 [extracellular] + pmet_HMR_1367 [cytosol] => S-(PGJ2)-glutathione [cytosol]. (No10), encoded by GSTO1.
- 2.0276e-07 prot_Q03013 [extracellular] + pmet_HMR_1367 [cytosol] => S-(PGJ2)-glutathione [cytosol]. (No11), encoded by GSTM4.
- 2.0276e-07 prot_O15217 [extracellular] + pmet_HMR_1367 [cytosol] => S-(PGJ2)-glutathione [cytosol]. (No12), encoded by GSTA4.
- 0.00019841 prot_P42330 [extracellular] + pmet_HMR_1367 [cytosol] => S-(PGJ2)-glutathione [cytosol]. (No13), encoded by AKR1C3.
- 2.0276e-07 prot_Q9Y2Q3 [extracellular] + pmet_HMR_1367 [cytosol] => S-(PGJ2)-glutathione [cytosol]. (No14), encoded by GSTK1.
- 2.0276e-07 prot_P28161 [extracellular] + pmet_HMR_1367 [cytosol] => S-(PGJ2)-glutathione [cytosol]. (No15), encoded by GSTM2.
- 2.0276e-07 prot_P08263 [extracellular] + pmet_HMR_1367 [cytosol] => S-(PGJ2)-glutathione [cytosol]. (No16), encoded by GSTA1.
- H+ [cytosol] + NADPH [cytosol] + prostaglandin D2 [cytosol] + 0.0036075 prot_P42330 [extracellular] => NADP+ [cytosol] + prostaglandin F2alpha [cytosol]. (No1), encoded by AKR1C3.
- NAD+ [cytosol] + prostaglandin F2alpha [cytosol] + 1.5288e-07 prot_P42330 [extracellular] => H+ [cytosol] + NADH [cytosol] + prostaglandin H2 [cytosol]. (No1), encoded by AKR1C3.
- prostaglandin H2 => pmet_HMR_1312 in the cytosol. (arm), encoded by PTGES3 or PTGES2 or PTGES.
- 5.5556e-06 prot_Q15185 [extracellular] + pmet_HMR_1312 [cytosol] => prostaglandin E2 [cytosol]. (No1), encoded by PTGES3.
- 5.5556e-06 prot_Q9H7Z7 [extracellular] + pmet_HMR_1312 [cytosol] => prostaglandin E2 [cytosol]. (No2), encoded by PTGES2.
- 5.5556e-06 prot_O14684 [extracellular] + pmet_HMR_1312 [cytosol] => prostaglandin E2 [cytosol]. (No3), encoded by PTGES.
- prostaglandin H2 [cytosol] + 1.025e-05 prot_P24557 [extracellular] => 12(S)-HHT [cytosol] + malonic-dialdehyde [cytosol]. (reversible) (No1), encoded by TBXAS1.
- 12(S)-HHT [cytosol] + malonic-dialdehyde [cytosol] + 4.6764e-06 prot_P24557 [extracellular] => prostaglandin H2 [cytosol]. (No1), encoded by TBXAS1.
- NADP+ [cytosol] + prostaglandin F2alpha [cytosol] + 1.1067e-06 prot_P42330 [extracellular] => H+ [cytosol] + NADPH [cytosol] + prostaglandin H2 [cytosol]. (No1), encoded by AKR1C3.
- NADP+ + prostaglandin F2alpha => pmet_HMR_1327 in the cytosol. (arm), encoded by DHRS4 or CBR1 or CBR3 or AKR1C3.
- 1.1431e-06 prot_Q9BTZ2 [extracellular] + pmet_HMR_1327 [cytosol] => H+ [cytosol] + NADPH [cytosol] + prostaglandin E2 [cytosol]. (No1), encoded by DHRS4.
- 1.1431e-06 prot_P16152 [extracellular] + pmet_HMR_1327 [cytosol] => H+ [cytosol] + NADPH [cytosol] + prostaglandin E2 [cytosol]. (No2), encoded by CBR1.
- 1.1431e-06 prot_O75828 [extracellular] + pmet_HMR_1327 [cytosol] => H+ [cytosol] + NADPH [cytosol] + prostaglandin E2 [cytosol]. (No3), encoded by CBR3.
- 1.1067e-06 prot_P42330 [extracellular] + pmet_HMR_1327 [cytosol] => H+ [cytosol] + NADPH [cytosol] + prostaglandin E2 [cytosol]. (No4), encoded by AKR1C3.
- NADP+ [cytosol] + prostaglandin F2alpha [cytosol] + 1.1067e-06 prot_P42330 [extracellular] => H+ [cytosol] + NADPH [cytosol] + prostaglandin D2 [cytosol]. (reversible) (No1), encoded by AKR1C3.

Genes: PTGS2, PTGIS, PTGES3, PTGES2, PTGES, TBXAS1, RPP14, SCARF2, AKR1C3, DHRS4, CBR1, CBR3, MGST1, GSTP1, MGST2, GSTT2, GSTZ1, GSTT2B, GSTM1, GSTM3, MGST3, GSTO1, GSTM4, GSTA4, GSTK1, GSTM2, GSTA1